One subsystem of 997_or_mb1_mdr_rdr_dp_mb2_lib_bz_fix (JorgeAEP/JorgeEspejel_MasterThesis), a genome-scale metabolic model of an organism or community that the file does not name: 7 reactions and 4 genes.
The model file names no subsystems; reactions are grouped by the subsystem or pathway that their identifiers have in BiGG, VMH, KEGG or MetaCyc, so a group may be only a fragment of its pathway.

reaction | equation | compartment | EC | gene rule | PMID
Aldehyde dehydrogenase  propanal  NAD | H2O + NAD+ + Propanal → 2 H+ + NADH + Propionate (n-C3:0) | cytosol | - | HOBPFJ_00892 | -
Aldehyde dehydrogenase  aminoacetaldehyde  NAD | H2O + NAD+ + Aminoacetaldehyde C2H5NO → Glycine + 2 H+ + NADH | cytosol | - | HOBPFJ_00892 | -
Aldehyde dehydrogenase  pentanal  NAD | H2O + NAD+ + Pentanal → 2 H+ + NADH + Pentanoate | cytosol | 1.2.1.19, 1.2.1.24, 1.2.1.3 | HOBPFJ_00892 | -
Aldehyde dehydrogenase  hexanal  NAD | H2O + Hexanal + NAD+ → 2 H+ + Hexanoate (n-C6:0) + NADH | cytosol | 1.2.1.3, 1.2.1.36, 1.2.1.48, 1.2.1.5 | HOBPFJ_00892 | -
Arabinose reductase | L-Arabinose + H+ + NADPH ⇌ L Arabinitol + NADP+ | cytosol | 1.1.1.2, 1.1.1.21 | - | -
FORAMD | Formamide + H2O → Formate + Ammonium | cytosol | 3.5.1.49 | HOBPFJ_04861 | -
Inositol catabolic reactions  lumped | 2-Inosose + ATP → ADP + Dihydroxyacetone phosphate + 2 H+ + Malonate semialdehyde | cytosol | - | HOBPFJ_00613 and HOBPFJ_00614 | -

Genes: HOBPFJ_00892, HOBPFJ_04861, HOBPFJ_00613, HOBPFJ_00614

Subsystem: Carbohydrates and related molecules